Lactobacillus acidophilus strain L-55 (Tjmoutinho/Lactobacillus): Purine metabolism
Organism: Lactobacillus acidophilus
44 reactions and 36 genes.
The model file names no subsystems; reactions are grouped by the subsystem or pathway that their identifiers have in BiGG, VMH, KEGG or MetaCyc, so a group may be only a fragment of its pathway.

1. ATP phosphohydrolase (protein-secreting), EC 3.6.1.15, 3.6.1.3, 3.6.1.5
   H2O + ATP -> ADP + Phosphate + H+  (cytosol)
   Genes: 1579__SBML_DOT8SBML_DOT__peg_._1487

2. guanosine-3',5'-bis(diphosphate) 3'-diphosphohydrolase, EC 3.1.7.2
   H2O + Guanosine 3',5'-bis(diphosphate) -> PPi + GDP  (cytosol)
   Genes: 1579__SBML_DOT8SBML_DOT__peg_._454

3. ATP:AMP phosphotransferase, EC 2.7.4.3
   ATP + AMP + H+ <-> 2 ADP  (cytosol)
   Genes: 1579__SBML_DOT8SBML_DOT__peg_._928

4. 2'-Deoxyguanosine 5'-triphosphate:oxydized-thioredoxin 2'-oxidoreductase, EC 1.17.4.2
   GTP + trdrd -> H2O + dGTP + trdox  (cytosol)
   Genes: 1579__SBML_DOT8SBML_DOT__peg_._1240

5. ATP:deoxyguanosine 5'-phosphotransferase, EC 2.7.1.113
   ATP + Deoxyguanosine <-> ADP + H+ + dGMP  (cytosol)
   Genes: ((1579__SBML_DOT8SBML_DOT__peg_._1714 or 1579__SBML_DOT8SBML_DOT__peg_._1715) and (1579__SBML_DOT8SBML_DOT__peg_._1714 or 1579__SBML_DOT8SBML_DOT__peg_._1715)) or (1579__SBML_DOT8SBML_DOT__peg_._1714 or 1579__SBML_DOT8SBML_DOT__peg_._1715)

6. ATP:(d)GMP phosphotransferase, EC 2.7.4.12, 2.7.4.8
   ATP + H+ + dGMP <-> ADP + dGDP  (cytosol)
   Genes: 1579__SBML_DOT8SBML_DOT__peg_._1400 or 1579__SBML_DOT8SBML_DOT__peg_._1400

7. Adenosine ribohydrolase, EC 3.2.2.1, 3.2.2.7, 3.2.2.8
   H2O + Adenosine <-> D-Ribose + Adenine  (cytosol)
   Genes: 1579__SBML_DOT8SBML_DOT__peg_._402 or 1579__SBML_DOT8SBML_DOT__peg_._403

8. Xanthosine ribohydrolase, EC 3.2.2.1, 3.2.2.8
   H2O + Xanthosine <-> D-Ribose + XAN  (cytosol)
   Genes: 1579__SBML_DOT8SBML_DOT__peg_._402 or 1579__SBML_DOT8SBML_DOT__peg_._403

9. Inosine ribohydrolase, EC 3.2.2.1, 3.2.2.2, 3.2.2.8
   H2O + Inosine <-> D-Ribose + HYXN  (cytosol)
   Genes: 1579__SBML_DOT8SBML_DOT__peg_._402 or 1579__SBML_DOT8SBML_DOT__peg_._403

10. Guanosine ribohydrolase, EC 3.2.2.1, 3.2.2.8
   H2O + Guanosine <-> D-Ribose + Guanine  (cytosol)
   Genes: 1579__SBML_DOT8SBML_DOT__peg_._402 or 1579__SBML_DOT8SBML_DOT__peg_._403

11. GMP:diphosphate 5-phospho-alpha-D-ribosyltransferase, EC 2.4.2.22, 2.4.2.7, 2.4.2.8
   PRPP + Guanine -> PPi + H+ + GMP  (cytosol)
   Genes: 1579__SBML_DOT8SBML_DOT__peg_._158 or 1579__SBML_DOT8SBML_DOT__peg_._582

12. inosine-5'-phosphate:NADP+ oxidoreductase (aminating), EC 1.6.6.8, 1.7.1.7
   NADP + NH3 + IMP <-> NADPH + 2 H+ + GMP  (cytosol)
   Genes: 1579__SBML_DOT8SBML_DOT__peg_._1680

13. ATP:GMP phosphotransferase, EC 2.7.4.8
   ATP + H+ + GMP <-> ADP + GDP  (cytosol)
   Genes: 1579__SBML_DOT8SBML_DOT__peg_._1400 or 1579__SBML_DOT8SBML_DOT__peg_._1400

14. Guanine aminohydrolase, EC 3.5.4.3
   H2O + H+ + Guanine -> NH3 + XAN  (cytosol)
   Genes: 1579__SBML_DOT8SBML_DOT__peg_._1025

15. XMP:pyrophosphate phosphoribosyltransferase, EC 2.4.2.22, 2.4.2.8
   PRPP + XAN -> PPi + H+ + XMP  (cytosol)
   Genes: (1579__SBML_DOT8SBML_DOT__peg_._158 or 1579__SBML_DOT8SBML_DOT__peg_._582) or 1579__SBML_DOT8SBML_DOT__peg_._1165

16. IMP:NAD+ oxidoreductase, EC 1.1.1.205
   H2O + NAD + IMP <-> NADH + H+ + XMP  (cytosol)
   Genes: 1579__SBML_DOT8SBML_DOT__peg_._1205

17. IMP:diphosphate phospho-D-ribosyltransferase, EC 2.4.2.8
   PRPP + HYXN -> PPi + H+ + IMP  (cytosol)
   Genes: 1579__SBML_DOT8SBML_DOT__peg_._158 or 1579__SBML_DOT8SBML_DOT__peg_._582

18. IMP:L-aspartate ligase (GDP-forming), EC 6.3.4.4
   GTP + L-Aspartate + IMP -> Phosphate + GDP + 2 H+ + Adenylosuccinate  (cytosol)
   Genes: 1579__SBML_DOT8SBML_DOT__peg_._1679

19. N6-(1,2-dicarboxyethyl)AMP AMP-lyase (fumarate-forming), EC 4.3.2.2
   Adenylosuccinate <-> AMP + Fumarate  (cytosol)
   Genes: 1579__SBML_DOT8SBML_DOT__peg_._1678 or 1579__SBML_DOT8SBML_DOT__peg_._1678

20. 1-(5'-Phosphoribosyl)-5-amino-4-(N-succinocarboxamide)-imidazole AMP-lyase, EC 4.3.2.2
   SAICAR <-> H+ + Fumarate + AICAR  (cytosol)
   Genes: 1579__SBML_DOT8SBML_DOT__peg_._1678 or 1579__SBML_DOT8SBML_DOT__peg_._1678

21. 10-Formyltetrahydrofolate:5'-phosphoribosyl-5-amino-4-imidazolecarboxamide formyltransferase, EC 2.1.2.3
   10-Formyltetrahydrofolate + AICAR <-> Tetrahydrofolate + FAICAR  (cytosol)
   Genes: 1579__SBML_DOT8SBML_DOT__peg_._1008 and 1579__SBML_DOT8SBML_DOT__peg_._1008

22. 10-Formyltetrahydrofolate:5'-phosphoribosylglycinamide formyltransferase, EC 2.1.2.2
   10-Formyltetrahydrofolate + GAR <-> H+ + Tetrahydrofolate + N-Formyl-GAR  (cytosol)
   Genes: 1579__SBML_DOT8SBML_DOT__peg_._1007 or 1579__SBML_DOT8SBML_DOT__peg_._1007

23. 5'-Phosphoribosylformylglycinamide:L-glutamine amido-ligase (ADP-forming), EC 6.3.5.3
   H2O + ATP + L-Glutamine + N-Formyl-GAR -> ADP + Phosphate + L-Glutamate + H+ + 5'-Phosphoribosylformylglycinamidine  (cytosol)
   Genes: 1579__SBML_DOT8SBML_DOT__peg_._1002 and 1579__SBML_DOT8SBML_DOT__peg_._1003 and 1579__SBML_DOT8SBML_DOT__peg_._1004

24. 2-(Formamido)-N1-(5-phosphoribosyl)acetamidine cyclo-ligase (ADP-forming), EC 6.3.3.1
   ATP + 5'-Phosphoribosylformylglycinamidine <-> ADP + Phosphate + H+ + AIR  (cytosol)
   Genes: 1579__SBML_DOT8SBML_DOT__peg_._1006 or 1579__SBML_DOT8SBML_DOT__peg_._1006

25. IMP 1,2-hydrolase (decyclizing), EC 2.1.2.3, 3.5.4.10
   H2O + IMP <-> FAICAR  (cytosol)
   Genes: 1579__SBML_DOT8SBML_DOT__peg_._1008 and 1579__SBML_DOT8SBML_DOT__peg_._1008

26. AMP:diphosphate phospho-D-ribosyltransferase, EC 2.4.2.7, 2.4.2.8
   PRPP + Adenine -> PPi + AMP + H+  (cytosol)
   Genes: 1579__SBML_DOT8SBML_DOT__peg_._810

27. 5-phosphoribosylamine:diphosphate phospho-alpha-D-ribosyltransferase (glutamate-amidating), EC 2.4.2.14
   H2O + L-Glutamine + PRPP -> PPi + L-Glutamate + H+ + 5-Phosphoribosylamine  (cytosol)
   Genes: 1579__SBML_DOT8SBML_DOT__peg_._1005

28. 5-Phospho-D-ribosylamine:glycine ligase (ADP-forming), EC 6.3.4.13
   ATP + Glycine + 5-Phosphoribosylamine -> ADP + Phosphate + H+ + GAR  (cytosol)
   Genes: 1579__SBML_DOT8SBML_DOT__peg_._1009

29. 1-(5-Phosphoribosyl)-5-amino-4-carboxyimidazole:L-aspartate ligase (ADP-forming), EC 6.3.2.6
   ATP + L-Aspartate + 5'-Phosphoribosyl-4-carboxy-5-aminoimidazole -> ADP + Phosphate + H+ + SAICAR  (cytosol)
   Genes: 1579__SBML_DOT8SBML_DOT__peg_._1001 or 1579__SBML_DOT8SBML_DOT__peg_._1006

30. ADPribose ribophosphohydrolase, EC 3.6.1.-, 3.6.1.13, 3.6.1.21
   H2O + ADPribose -> AMP + 2 H+ + ribose-5-phosphate  (cytosol)
   Genes: 1579__SBML_DOT8SBML_DOT__peg_._358

31. ATP:deoxyadenosine 5'-phosphotransferase, EC 2.7.1.76
   ATP + Deoxyadenosine <-> ADP + H+ + dAMP  (cytosol)
   Genes: (1579__SBML_DOT8SBML_DOT__peg_._1714 or 1579__SBML_DOT8SBML_DOT__peg_._1715) and (1579__SBML_DOT8SBML_DOT__peg_._1714 or 1579__SBML_DOT8SBML_DOT__peg_._1715)

32. ATP:dAMP phosphotransferase, EC 2.7.4.11, 2.7.4.3
   ATP + H+ + dAMP <-> ADP + dADP  (cytosol)
   Genes: 1579__SBML_DOT8SBML_DOT__peg_._928

33. 2'-Deoxyadenosine 5'-diphosphate:oxidized-thioredoxin 2'-oxidoreductase, EC 1.17.4.1
   ADP + trdrd -> H2O + dADP + trdox  (cytosol)
   Genes: 1579__SBML_DOT8SBML_DOT__peg_._1546 and 1579__SBML_DOT8SBML_DOT__peg_._1547

34. ATP:GTP 3'-diphosphotransferase, EC 2.7.6.5
   ATP + GTP <-> AMP + 2 H+ + Guanosine 5'-triphosphate,3'-diphosphate  (cytosol)
   Genes: 1579__SBML_DOT8SBML_DOT__peg_._454 or (1579__SBML_DOT8SBML_DOT__peg_._1292 or 1579__SBML_DOT8SBML_DOT__peg_._192)

35. ATP diphosphate-lyase (cyclizing; 3',5'-cyclic-AMP-forming), EC 4.6.1.1
   ATP -> PPi + H+ + cAMP  (cytosol)
   Genes: 1579__SBML_DOT8SBML_DOT__peg_._191 or 1579__SBML_DOT8SBML_DOT__peg_._191

36. 2',3'-Cyclic AMP 3'-nucleotidohydrolase, EC 3.1.4.16
   H2O + 2',3'-Cyclic AMP -> H+ + 3'-AMP  (cytosol)
   Genes: 1579__SBML_DOT8SBML_DOT__peg_._473

37. 2',3'-Cyclic GMP 3'-nucleotidohydrolase, EC 3.1.4.16
   H2O + 2',3'-Cyclic GMP -> H+ + Gp  (cytosol)
   Genes: 1579__SBML_DOT8SBML_DOT__peg_._473

38. ATP:adenosine 5'-phosphotransferase, EC 2.7.1.20, 2.7.1.74
   ATP + Adenosine <-> ADP + AMP + H+  (cytosol)
   Genes: 1579__SBML_DOT8SBML_DOT__peg_._1014

39. 2'-Deoxyguanosine 5'-diphosphate:oxidized-thioredoxin 2'-oxidoreductase, EC 1.17.4.1
   GDP + trdrd -> H2O + dGDP + trdox  (cytosol)
   Genes: 1579__SBML_DOT8SBML_DOT__peg_._1546 and 1579__SBML_DOT8SBML_DOT__peg_._1547

40. 5-Hydroxyisourate amidohydrolase, EC 3.5.2.17
   H2O + 5-Hydroxyisourate -> H+ + 5-Hydroxy-2-oxo-4-ureido-2,5-dihydro-1H-imidazole-5-carboxylate  (cytosol)
   Genes: 1579__SBML_DOT8SBML_DOT__peg_._1347

41. rxn04457
   5-Hydroxy-2-oxo-4-ureido-2,5-dihydro-1H-imidazole-5-carboxylate -> CO2 + (R)-Allantoin  (cytosol)

42. Deoxyadenosine aminohydrolase, EC 3.5.4.4
   H2O + H+ + Deoxyadenosine -> NH3 + Deoxyinosine  (cytosol)
   Genes: 1579__SBML_DOT8SBML_DOT__peg_._1025

43. Adenosine aminohydrolase, EC 3.5.4.4
   H2O + H+ + Adenosine -> NH3 + Inosine  (cytosol)
   Genes: 1579__SBML_DOT8SBML_DOT__peg_._1025

44. 2'-Deoxyadenosine 5'-triphosphate:oxydized-thioredoxin 2'-oxidoreductase, EC 1.17.4.2
   ATP + trdrd -> H2O + dATP + trdox  (cytosol)
   Genes: 1579__SBML_DOT8SBML_DOT__peg_._1240

Genes: 1579__SBML_DOT8SBML_DOT__peg_._158, 1579__SBML_DOT8SBML_DOT__peg_._582, 1579__SBML_DOT8SBML_DOT__peg_._1487, 1579__SBML_DOT8SBML_DOT__peg_._1678, 1579__SBML_DOT8SBML_DOT__peg_._454, 1579__SBML_DOT8SBML_DOT__peg_._1680, 1579__SBML_DOT8SBML_DOT__peg_._928, 1579__SBML_DOT8SBML_DOT__peg_._1240, 1579__SBML_DOT8SBML_DOT__peg_._1714, 1579__SBML_DOT8SBML_DOT__peg_._1715, 1579__SBML_DOT8SBML_DOT__peg_._402, 1579__SBML_DOT8SBML_DOT__peg_._403, 1579__SBML_DOT8SBML_DOT__peg_._810, 1579__SBML_DOT8SBML_DOT__peg_._1005, 1579__SBML_DOT8SBML_DOT__peg_._1679, 1579__SBML_DOT8SBML_DOT__peg_._1400, 1579__SBML_DOT8SBML_DOT__peg_._1001, 1579__SBML_DOT8SBML_DOT__peg_._1006, 1579__SBML_DOT8SBML_DOT__peg_._1165, 1579__SBML_DOT8SBML_DOT__peg_._1008, 1579__SBML_DOT8SBML_DOT__peg_._358, 1579__SBML_DOT8SBML_DOT__peg_._1009, 1579__SBML_DOT8SBML_DOT__peg_._1546, 1579__SBML_DOT8SBML_DOT__peg_._1547, 1579__SBML_DOT8SBML_DOT__peg_._1292, 1579__SBML_DOT8SBML_DOT__peg_._192, 1579__SBML_DOT8SBML_DOT__peg_._191, 1579__SBML_DOT8SBML_DOT__peg_._473, 1579__SBML_DOT8SBML_DOT__peg_._1205, 1579__SBML_DOT8SBML_DOT__peg_._1002, 1579__SBML_DOT8SBML_DOT__peg_._1003, 1579__SBML_DOT8SBML_DOT__peg_._1004, 1579__SBML_DOT8SBML_DOT__peg_._1014, 1579__SBML_DOT8SBML_DOT__peg_._1347, 1579__SBML_DOT8SBML_DOT__peg_._1025, 1579__SBML_DOT8SBML_DOT__peg_._1007